Alanine, aspartate and glutamate metabolism in Frigoribacterium sp. Leaf8
Subsystem of Frigoribacterium sp. Leaf8 (dtriadis/ModelSEEDpy), a genome-scale metabolic model of Frigoribacterium sp. Leaf8. It holds 15 reactions and 23 genes.
The model file names no subsystems; reactions are grouped by the subsystem or pathway that their identifiers have in BiGG, VMH, KEGG or MetaCyc, so a group may be only a fragment of its pathway.

1. Succinate-semialdehyde:NADP+ oxidoreductase, EC 1.2.1.16, 1.2.1.79
   H2O + NADP + 4-Oxobutanoate => NADPH + Succinate + 2 H+  (cytosol)
   Genes: ASL10_RS08810

2. L-Alanine:glyoxylate aminotransferase, EC 2.6.1.44
   L-Alanine + Glyoxalate <=> Pyruvate + Glycine  (cytosol)
   Genes: ASL10_RS02100

3. L-Alanine:NAD+ oxidoreductase (deaminating), EC 1.4.1.1
   H2O + NAD + L-Alanine <=> NADH + NH3 + Pyruvate + H+  (cytosol)
   Genes: ASL10_RS09530 or ASL10_RS13355

4. Carbon-dioxide:ammonia ligase (ADP-forming,carbamate-phosphorylating), EC 6.3.4.16, 6.3.4.16-
   H2O + 2 ATP + CO2 + NH3 => 2 ADP + Phosphate + 3 H+ + Carbamoylphosphate  (cytosol)
   Genes: ASL10_RS04700

5. L-Citrulline:L-aspartate ligase (AMP-forming), EC 6.3.4.5
   ATP + L-Aspartate + Citrulline => PPi + AMP + 2 H+ + L-Argininosuccinate  (cytosol)
   Genes: ASL10_RS11565

6. 2-(Nomega-L-arginino)succinate arginine-lyase (fumarate-forming), EC 4.3.2.1
   L-Argininosuccinate <=> L-Arginine + Fumarate  (cytosol)
   Genes: ASL10_RS11560

7. L-Aspartate ammonia-lyase, EC 3.5.1.38, 4.3.1.1
   L-Aspartate <=> NH3 + Fumarate  (cytosol)
   Genes: ASL10_RS11920

8. (S)-1-pyrroline-5-carboxylate:NADP+ oxidoreductase, EC 1.5.1.12
   2 H2O + NADP + 1-Pyrroline-5-carboxylate <=> NADPH + L-Glutamate + H+  (cytosol)
   Genes: ASL10_RS00385

9. L-glutamine:D-fructose-6-phosphate isomerase (deaminating), EC 2.6.1.16
   L-Glutamine + D-fructose-6-phosphate <=> L-Glutamate + D-Glucosamine phosphate  (cytosol)
   Genes: ASL10_RS01270

10. L-Glutamate:ammonia ligase (ADP-forming), EC 6.3.1.2
   ATP + NH3 + L-Glutamate => ADP + Phosphate + L-Glutamine + H+  (cytosol)
   Genes: ASL10_RS06305 or ASL10_RS06330

11. L-Glutamine amidohydrolase, EC 3.5.1.2, 3.5.1.38, 6.3.5.4
   H2O + L-Glutamine => NH3 + L-Glutamate  (cytosol)
   Genes: ASL10_RS03775 and ASL10_RS05905 and ASL10_RS05910 and ASL10_RS06335

12. L-Glutamate:NADP+ oxidoreductase (deaminating), EC 1.4.1.3, 1.4.1.4
   H2O + NADP + L-Glutamate <=> NADPH + NH3 + 2-Oxoglutarate + H+  (cytosol)
   Genes: ASL10_RS05800 or ASL10_RS05805

13. L-Aspartate:2-oxoglutarate aminotransferase, EC 2.6.1.1
   2-Oxoglutarate + L-Aspartate <=> L-Glutamate + Oxaloacetate  (cytosol)
   Genes: ASL10_RS06745 or ASL10_RS09225 or ASL10_RS12970 or ASL10_RS14345 or ASL10_RS14945

14. L-Glutamate:NADP+ oxidoreductase (transaminating), EC 1.4.1.13
   NADP + 2 L-Glutamate <=> NADPH + 2-Oxoglutarate + L-Glutamine + H+  (cytosol)
   Genes: ASL10_RS05800 and ASL10_RS05805

15. L-Aspartate:ammonia ligase (AMP-forming), EC 6.3.1.1, 6.3.5.4
   ATP + NH3 + L-Aspartate => PPi + AMP + 2 H+ + L-Asparagine  (cytosol)